B_wexlerae (DriesClose/Validation-PaRMMoSaHN): melatonin degradation I
Organism: an organism or community that the file does not name
21 reactions and 1 gene.

1. UDPglucuronate beta-D-glucuronosyltransferase(acceptor-unspecific) (rxn01697_c0), EC 2.4.1.17
   UDPglucuronate + Estrone <-> UDP + Estrone glucuronide  (cytosol)
   Genes: KMAKEL_19580

2. UDPglucuronate beta-D-glucuronosyltransferase(acceptor-unspecific) (rxn01721_c0), EC 2.4.1.17
   2 H+ + 2 UDPglucuronate + Bilirubin -> 2 UDP + Bilirubin-bisglucuronoside  (cytosol)
   Genes: KMAKEL_19580

3. UDPglucuronate beta-D-glucuronosyltransferase(acceptor-unspecific) (rxn01795_c0), EC 2.4.1.17
   UDPglucuronate + Androsterone <-> UDP + Androsterone glucuronide  (cytosol)
   Genes: KMAKEL_19580

4. 17beta-hydroxysteroid UDP-glucuronosyltransferase (rxn01812_c0), EC 2.4.1.17
   Testosterone + UDPglucuronate <-> UDP + Testosterone glucuronide  (cytosol)
   Genes: KMAKEL_19580

5. rxn02078 (rxn02078_c0), EC 2.4.1.17
   H+ + Tretin M + UDPglucuronate -> UDP + Retinoyl glucuronide  (cytosol)
   Genes: KMAKEL_19580

6. UDPglucuronate beta-D-glucuronosyltransferase(acceptor-unspecific) (rxn02217_c0), EC 2.4.1.17
   UDPglucuronate + Estradiol <-> UDP + Estradiol-17beta 3-glucuronide  (cytosol)
   Genes: KMAKEL_19580

7. UDPglucuronate beta-D-glucuronosyltransferase(acceptor-unspecific) (rxn03024_c0), EC 2.4.1.17
   UDPglucuronate + Etiocholan-3alpha-ol-17-one <-> UDP + Etiocholan-3alpha-ol-17-one 3-glucuronide  (cytosol)
   Genes: KMAKEL_19580

8. UDPglucuronate beta-D-glucuronosyltransferase(acceptor-unspecific) (rxn03025_c0), EC 2.4.1.17
   UDPglucuronate + 2-Methoxyestrone <-> UDP + 2-Methoxyestrone 3-glucuronide  (cytosol)
   Genes: KMAKEL_19580

9. UDPglucuronate beta-D-glucuronosyltransferase(acceptor-unspecific) (rxn03026_c0), EC 2.4.1.17
   UDPglucuronate + 2-Methoxyestradiol-17beta <-> UDP + 2-Methoxy-estradiol-17beta 3-glucuronide  (cytosol)
   Genes: KMAKEL_19580

10. UDPglucuronate beta-D-glucuronosyltransferase(acceptor-unspecific) (rxn03202_c0), EC 2.4.1.17
   UDPglucuronate + Estriol <-> UDP + 16-Glucuronide-estriol  (cytosol)
   Genes: KMAKEL_19580

11. UDP-glucuronate beta-D-glucuronosyltransferase (rxn04909_c0), EC 2.4.1.17
   UDPglucuronate + Trichloroethanol <-> UDP + Urochloralic acid  (cytosol)
   Genes: KMAKEL_19580

12. 3'-Phosphoadenylylsulfate:phenol sulfotransferase (rxn05946_c0), EC 2.8.2.1
   3-phosphoadenylylsulfate + Phenol -> H+ + Adenosine 3-5-bisphosphate + Arylsulfate  (cytosol)

13. rxn11787 (rxn11787_c0), EC 2.4.1.17
   UDPglucuronate + SN-38 <-> UDP + SN-38G  (cytosol)
   Genes: KMAKEL_19580

14. rxn11789 (rxn11789_c0), EC 2.4.1.17
   UDPglucuronate + Codeine <-> UDP + Codeine-6-glucuronide  (cytosol)
   Genes: KMAKEL_19580

15. rxn11790 (rxn11790_c0), EC 2.4.1.17
   UDPglucuronate + Morphine <-> UDP + Morphine-3-glucuronide  (cytosol)
   Genes: KMAKEL_19580

16. rxn11791 (rxn11791_c0), EC 2.4.1.17
   UDPglucuronate + Morphine <-> UDP + Morphine-6-glucuronide  (cytosol)
   Genes: KMAKEL_19580

17. UDPglucuronate beta-D-glucuronosyltransferase (acceptor-unspecific) (rxn14014_c0), EC 2.4.1.17
   UDPglucuronate + ROH <-> UDP + Glucuronide  (cytosol)
   Genes: KMAKEL_19580

18. UDP-glucuronate glucuronohydrolase (rxn14144_c0), EC 2.4.1.17
   H2O + UDPglucuronate -> UDP + Glucuronate  (cytosol)
   Genes: KMAKEL_19580

19. UDP-glucuronate glucuronohydrolase (rxn15770_c0), EC 2.4.1.17
   H2O + UDPglucuronate -> UDP + beta-D-Glucuronic acid  (cytosol)
   Genes: KMAKEL_19580

20. R09426 (rxn16263_c0), EC 2.4.1.17
   UDPglucuronate + 4-(Methylnitrosamino)-1-(3-pyridyl)-1-butanol <-> UDP + 4-(Methylnitrosamino)-1-(3-pyridyl)-1-butanol glucuronide  (cytosol)
   Genes: KMAKEL_19580

21. R09427 (rxn16264_c0), EC 2.4.1.17
   H+ + UDPglucuronate + 4-(Methylnitrosamino)-1-(3-pyridyl)-1-butanol <-> UDP + NNAL-N-glucuronide  (cytosol)
   Genes: KMAKEL_19580